One subsystem of AGORA2 Moraxella catarrhalis 12P80B1, a genome-scale metabolic model of Moraxella catarrhalis 12P80B1, version 2.01: 9 reactions and 17 genes.
Reactions are grouped by the subsystem they have in other AGORA2 strains.

- 2 ATP + L-glutamine + H2O + Bicarbonate → 2 ADP + Carbamoyl phosphate + L-glutamate + 2 H+ + phosphate in the cytoplasm. Carbamoyl-Phosphate Synthase (Glutamine-Hydrolysing) (EC 6.3.5.5), encoded by 857577.3.1709_4.peg or 857577.3.1715_1.peg.
- L-aspartate + Carbamoyl phosphate → N-Carbamoyl-L-aspartate + H+ + phosphate in the cytoplasm. aspartate carbamoyltransferase (EC 2.1.3.2), encoded by 857577.3.428_5.peg.
- (S)-dihydroorotate + H2O ⇌ N-Carbamoyl-L-aspartate + H+ in the cytoplasm. Dihydroorotase (EC 3.5.2.3), encoded by 857577.3.426_6.peg or 857577.3.803_6.peg.
- ATP + L-glutamine + H2O + UTP → ADP + CTP + L-glutamate + 2 H+ + phosphate in the cytoplasm. CTP Synthase (Glutamine) (EC 6.3.4.2), encoded by 857577.3.789_19.peg.
- (S)-dihydroorotate + Ubiquinone-8 → Orotate + Ubiquinol-8 in the cytoplasm. dihydoorotic acid dehydrogenase (quinone8) (EC 1.3.5.2), encoded by 857577.3.1107_7.peg.
- Orotate + 5-Phospho-alpha-D-ribose 1-diphosphate → Orotidine 5-phosphate + Diphosphate in the cytoplasm. Orotidine-5-phosphate pyrophosphate phosphoribosyltransferase (EC 2.4.2.10), encoded by 857577.3.1173_13.peg.
- H+ + Orotidine 5-phosphate → CO2 + UMP in the cytoplasm. Orotidine-5-Phosphate Decarboxylase (EC 4.1.1.23), encoded by 857577.3.1435_14.peg.
- (S)-dihydroorotate + Menaquinone 8 → Menaquinol 8 + Orotate in the cytoplasm. dihydroorotic acid (menaquinone-8) (EC 1.3.5.2), encoded by 857577.3.1107_7.peg.
- alpha-D-Ribose 5-phosphate + uracil ⇌ H2O + Pseudouridine 5-phosphate in the cytoplasm. yUMP synthetase (EC 4.2.1.70), encoded by (E9O_02978 and E9O_01014) or (E9O_05006 and E9O_07148 and E9O_06006 and E9O_00919 and E9O_03469 and E9O_09119).

Genes: 857577.3.428_5.peg, 857577.3.1709_4.peg, 857577.3.1715_1.peg, 857577.3.789_19.peg, 857577.3.1107_7.peg, 857577.3.426_6.peg, 857577.3.803_6.peg, 857577.3.1435_14.peg, 857577.3.1173_13.peg, E9O_02978, E9O_01014, E9O_05006, E9O_07148, E9O_06006, E9O_00919, E9O_03469, E9O_09119

Subsystem: Pyrimidine synthesis